One subsystem of AGORA2 Escherichia coli 2 3916, a genome-scale metabolic model of Escherichia coli 2 3916, version 2.01: 1161 reactions (part 4 of 6).

- ATP [cytosol] + Glycyl-L-asparagine [periplasm] + Water [cytosol] → ADP [cytosol] + Glycyl-L-asparagine [cytosol] + proton [cytosol] + hydrogenphosphate [cytosol]. Glycyl-L-asparagine transport via ABC system, periplasmatic, no gene assigned.
- Glycyl-L-aspartate [extracellular space] ⇌ Glycyl-L-aspartate [periplasm]. Glycyl-L-aspartate diffusion extracellular to periplasm, no gene assigned.
- ATP [cytosol] + Glycyl-L-aspartate [periplasm] + Water [cytosol] → ADP [cytosol] + Glycyl-L-aspartate [cytosol] + proton [cytosol] + hydrogenphosphate [cytosol]. Glycyl-L-aspartate transport via ABC system, periplasmatic, no gene assigned.
- glycine betaine [extracellular space] ⇌ glycine betaine [periplasm]. glycine betaine diffusion extracellular to periplasm, no gene assigned.
- ATP [cytosol] + glycine betaine [periplasm] + Water [cytosol] → ADP [cytosol] + glycine betaine [cytosol] + proton [cytosol] + hydrogenphosphate [cytosol]. Glycine betaine transport via ABC system, periplasmatic, no gene assigned.
- glycine betaine [periplasm] + proton [periplasm] ⇌ glycine betaine [cytosol] + proton [cytosol]. Glycine betaine transport via proton symport, reversible, periplasmatic, no gene assigned.
- Glycerol 3-phosphate [extracellular space] ⇌ Glycerol 3-phosphate [periplasm]. Glycerol 3-phosphate diffusion extracellular to periplasm, no gene assigned.
- ATP [cytosol] + Glycerol 3-phosphate [periplasm] + Water [cytosol] → ADP [cytosol] + Glycerol 3-phosphate [cytosol] + proton [cytosol] + hydrogenphosphate [cytosol]. sn-Glycerol 3-phosphate transport via ABC system, periplasmatic (EC 3.6.3.20), no gene assigned.
- Glycerol 3-phosphate [periplasm] + proton [periplasm] → Glycerol 3-phosphate [cytosol] + proton [cytosol]. glycerol-3-phosphate transport in via proton symport irreversible, periplasmatic, no gene assigned.
- glycolate [extracellular space] ⇌ glycolate [periplasm]. glycolate diffusion extracellular to periplasm, no gene assigned.
- glycolate [periplasm] + proton [periplasm] ⇌ glycolate [cytosol] + proton [cytosol]. glycolate transport via proton symport, reversible, periplasmatic, no gene assigned.
- Gly-Cys [extracellular space] ⇌ Gly-Cys [periplasm]. Gly-Cys diffusion extracellular to periplasm, no gene assigned.
- ATP [cytosol] + Gly-Cys [periplasm] + Water [cytosol] → ADP [cytosol] + Gly-Cys [cytosol] + proton [cytosol] + hydrogenphosphate [cytosol]. Gly-Cys ABC transporter, periplasmatic, no gene assigned.
- Glycerol [extracellular space] ⇌ Glycerol [periplasm]. Glycerol diffusion extracellular to periplasm, no gene assigned.
- Glycerol [cytosol] ⇌ Glycerol [periplasm]. Glycerol Transport via Channel, periplasmatic, no gene assigned.
- Glycyl-L-glutamine [extracellular space] ⇌ Glycyl-L-glutamine [periplasm]. Glycyl-L-glutamine diffusion extracellular to periplasm, no gene assigned.
- ATP [cytosol] + Glycyl-L-glutamine [periplasm] + Water [cytosol] → ADP [cytosol] + Glycyl-L-glutamine [cytosol] + proton [cytosol] + hydrogenphosphate [cytosol]. Glycyl-L-glutamine transport via ABC system, periplasmatic, no gene assigned.
- Glycyl-L-glutamate [extracellular space] ⇌ Glycyl-L-glutamate [periplasm]. Glycyl-L-glutamate diffusion extracellular to periplasm, no gene assigned.
- ATP [cytosol] + Glycyl-L-glutamate [periplasm] + Water [cytosol] → ADP [cytosol] + Glycyl-L-glutamate [cytosol] + proton [cytosol] + hydrogenphosphate [cytosol]. Glycyl-L-glutamate transport via ABC system, periplasmatic, no gene assigned.
- Glycylleucine [extracellular space] ⇌ Glycylleucine [periplasm]. Glycylleucine diffusion extracellular to periplasm, no gene assigned.
- Glycylleucine [periplasm] + proton [periplasm] → Glycylleucine [cytosol] + proton [cytosol]. Transport of Glycylleucine by the Apical Pept1 Amino Acid Transporters, periplasmatic, no gene assigned.
- Glycyl-L-methionine [extracellular space] ⇌ Glycyl-L-methionine [periplasm]. Glycyl-L-methionine diffusion extracellular to periplasm, no gene assigned.
- ATP [cytosol] + Glycyl-L-methionine [periplasm] + Water [cytosol] → ADP [cytosol] + Glycyl-L-methionine [cytosol] + proton [cytosol] + hydrogenphosphate [cytosol]. Glycyl-L-methionine transport via ABC system, periplasmatic, no gene assigned.
- Glycylphenylalanine [extracellular space] ⇌ Glycylphenylalanine [periplasm]. Glycylphenylalanine diffusion extracellular to periplasm, no gene assigned.
- ATP [cytosol] + Glycylphenylalanine [periplasm] + Water [cytosol] → ADP [cytosol] + Glycylphenylalanine [cytosol] + proton [cytosol] + hydrogenphosphate [cytosol]. Glycyl-L-phenylalanine transport via ABC system, periplasmatic, no gene assigned.
- Glycylproline [extracellular space] ⇌ Glycylproline [periplasm]. Glycylproline diffusion extracellular to periplasm, no gene assigned.
- ATP [cytosol] + Glycylproline [periplasm] + Water [cytosol] → ADP [cytosol] + Glycylproline [cytosol] + proton [cytosol] + hydrogenphosphate [cytosol]. Glycyl-L-proline transport via ABC system, periplasmatic, no gene assigned.
- Glycyl-L-tyrosine [extracellular space] ⇌ Glycyl-L-tyrosine [periplasm]. Glycyl-L-tyrosine diffusion extracellular to periplasm, no gene assigned.
- ATP [cytosol] + Glycyl-L-tyrosine [periplasm] + Water [cytosol] → ADP [cytosol] + Glycyl-L-tyrosine [cytosol] + proton [cytosol] + hydrogenphosphate [cytosol]. Glycyl-L-tyrosine transport via ABC system, periplasmatic, no gene assigned.
- Glycine [extracellular space] ⇌ Glycine [periplasm]. Glycine diffusion extracellular to periplasm, no gene assigned.
- Glycine [periplasm] + proton [periplasm] ⇌ Glycine [cytosol] + proton [cytosol]. Glycine Reversible Transport via Proton Symport, periplasmatic, no gene assigned.
- Gemfibrozil 1-O-Beta-Glucuronide [extracellular space] ⇌ Gemfibrozil 1-O-Beta-Glucuronide [periplasm]. Gemfibrozil 1-O-Beta-Glucuronide diffusion extracellular to periplasm, no gene assigned.
- Gemfibrozil 1-O-Beta-Glucuronide [periplasm] + proton [periplasm] → Gemfibrozil 1-O-Beta-Glucuronide [cytosol] + proton [cytosol]. Glucuronate transport in via proton symport Gemfibrozil 1-O-Beta-Glucuronide, periplasmatic, no gene assigned.
- M3 Glucuronide [extracellular space] ⇌ M3 Glucuronide [periplasm]. M3 Glucuronide diffusion extracellular to periplasm, no gene assigned.
- M3 Glucuronide [periplasm] + proton [periplasm] → M3 Glucuronide [cytosol] + proton [cytosol]. Glucuronate transport in via proton symport M3 Glucuronide, periplasmatic, no gene assigned.
- Gemfibrozil M3 (Benzoic Acid Metabolite) [cytosol] → Gemfibrozil M3 (Benzoic Acid Metabolite) [periplasm]. beta-glucuronidase reaction product export Gemfibrozil M3 (Benzoic Acid Metabolite), periplasmatic, no gene assigned.
- Gemfibrozil M3 (Benzoic Acid Metabolite) [extracellular space] ⇌ Gemfibrozil M3 (Benzoic Acid Metabolite) [periplasm]. Gemfibrozil M3 (Benzoic Acid Metabolite) diffusion extracellular to periplasm, no gene assigned.
- M2 Glucuronide [extracellular space] ⇌ M2 Glucuronide [periplasm]. M2 Glucuronide diffusion extracellular to periplasm, no gene assigned.
- M2 Glucuronide [periplasm] + proton [periplasm] → M2 Glucuronide [cytosol] + proton [cytosol]. Glucuronate transport in via proton symport M2 Glucuronide, periplasmatic, no gene assigned.
- Gemfibrozil M2 (Benzyl Alcohol Metabolite) [cytosol] → Gemfibrozil M2 (Benzyl Alcohol Metabolite) [periplasm]. beta-glucuronidase reaction product export Gemfibrozil M2 (Benzyl Alcohol Metabolite), periplasmatic, no gene assigned.
- Gemfibrozil M2 (Benzyl Alcohol Metabolite) [extracellular space] ⇌ Gemfibrozil M2 (Benzyl Alcohol Metabolite) [periplasm]. Gemfibrozil M2 (Benzyl Alcohol Metabolite) diffusion extracellular to periplasm, no gene assigned.
- M1 Glucuronide [extracellular space] ⇌ M1 Glucuronide [periplasm]. M1 Glucuronide diffusion extracellular to periplasm, no gene assigned.
- M1 Glucuronide [periplasm] + proton [periplasm] → M1 Glucuronide [cytosol] + proton [cytosol]. Glucuronate transport in via proton symport M1 Glucuronide, periplasmatic, no gene assigned.
- Gemfibrozil M1 (4-Ring Hydroxylated Metabolite) [cytosol] → Gemfibrozil M1 (4-Ring Hydroxylated Metabolite) [periplasm]. beta-glucuronidase reaction product export Gemfibrozil M1 (4-Ring Hydroxylated Metabolite), periplasmatic, no gene assigned.
- Gemfibrozil M1 (4-Ring Hydroxylated Metabolite) [extracellular space] ⇌ Gemfibrozil M1 (4-Ring Hydroxylated Metabolite) [periplasm]. Gemfibrozil M1 (4-Ring Hydroxylated Metabolite) diffusion extracellular to periplasm, no gene assigned.
- Gemfibrozil [cytosol] → Gemfibrozil [periplasm]. beta-glucuronidase reaction product export Gemfibrozil, periplasmatic, no gene assigned.
- Gemfibrozil [extracellular space] ⇌ Gemfibrozil [periplasm]. Gemfibrozil diffusion extracellular to periplasm, no gene assigned.
- Guanosine [extracellular space] ⇌ Guanosine [periplasm]. Guanosine diffusion extracellular to periplasm, no gene assigned.
- Guanosine [periplasm] + proton [periplasm] ⇌ Guanosine [cytosol] + proton [cytosol]. Guanosine Transport in via Proton Symport Reversible, periplasmatic, no gene assigned.
- glucuronide-thiomethyl-acetaminophen conjugate [extracellular space] ⇌ glucuronide-thiomethyl-acetaminophen conjugate [periplasm]. glucuronide-thiomethyl-acetaminophen conjugate diffusion extracellular to periplasm, no gene assigned.
- glucuronide-thiomethyl-acetaminophen conjugate [periplasm] + proton [periplasm] → glucuronide-thiomethyl-acetaminophen conjugate [cytosol] + proton [cytosol]. Glucuronate transport in via proton symport glucuronide-thiomethyl-acetaminophen conjugate, periplasmatic, no gene assigned.
- Water [extracellular space] ⇌ Water [periplasm]. Water diffusion extracellular to periplasm, no gene assigned.
- Water [periplasm] ⇌ Water [cytosol]. H2O Transport via Diffusion, periplasmatic, no gene assigned.
- Hydrogen [cytosol] ⇌ Hydrogen [periplasm]. hydrogen transport, periplasmatic, no gene assigned.
- Hydrogen [extracellular space] ⇌ Hydrogen [periplasm]. Hydrogen diffusion extracellular to periplasm, no gene assigned.
- Hexadecanoate (n-C16:0) [extracellular space] ⇌ Hexadecanoate (n-C16:0) [periplasm]. Hexadecanoate (n-C16:0) diffusion extracellular to periplasm, no gene assigned.
- proton [periplasm] + Hexadecanoate (n-C16:0) [periplasm] → proton [cytosol] + Hexadecanoate (n-C16:0) [cytosol]. Hexadecanoate transport via proton symport, periplasmatic, no gene assigned.
- hexanesulfonate [extracellular space] ⇌ hexanesulfonate [periplasm]. hexanesulfonate diffusion extracellular to periplasm, no gene assigned.
- ATP [cytosol] + Water [cytosol] + hexanesulfonate [periplasm] → ADP [cytosol] + proton [cytosol] + hexanesulfonate [cytosol] + hydrogenphosphate [cytosol]. hexanesulfonate transport via ABC system, periplasmatic, no gene assigned.
- ATP [cytosol] + Water [cytosol] + Hg2+ [cytosol] → ADP [cytosol] + proton [cytosol] + Hg2+ [periplasm] + hydrogenphosphate [cytosol]. Mercury (Hg+2) ABC transporter, periplasmatic, no gene assigned.
- Hg2+ [extracellular space] ⇌ Hg2+ [periplasm]. Hg2+ diffusion extracellular to periplasm, no gene assigned.
- L-histidine [extracellular space] ⇌ L-histidine [periplasm]. L-histidine diffusion extracellular to periplasm, no gene assigned.
- L-histidine [cytosol] ⇌ L-histidine [periplasm]. Transport of L-Histidine by Y+ Transporter, periplasmatic, no gene assigned.
- ATP [cytosol] + Water [cytosol] + L-histidine [periplasm] → ADP [cytosol] + proton [cytosol] + L-histidine [cytosol] + hydrogenphosphate [cytosol]. L-histidine transport via ABC system, periplasmatic (EC 3.6.3.21), no gene assigned.
- proton [periplasm] + L-histidine [periplasm] → proton [cytosol] + L-histidine [cytosol]. L histidine transport in via proton symport, periplasmatic, no gene assigned.
- Hesperetin 3,7-Diglucuronide [extracellular space] ⇌ Hesperetin 3,7-Diglucuronide [periplasm]. Hesperetin 3,7-Diglucuronide diffusion extracellular to periplasm, no gene assigned.
- proton [periplasm] + Hesperetin 3,7-Diglucuronide [periplasm] → proton [cytosol] + Hesperetin 3,7-Diglucuronide [cytosol]. Glucuronate transport in via proton symport Hesperetin 3 7-Diglucuronide, periplasmatic, no gene assigned.
- Hesperetin 3-O-Glucuronide 7-Sulfate [extracellular space] ⇌ Hesperetin 3-O-Glucuronide 7-Sulfate [periplasm]. Hesperetin 3-O-Glucuronide 7-Sulfate diffusion extracellular to periplasm, no gene assigned.
- proton [periplasm] + Hesperetin 3-O-Glucuronide 7-Sulfate [periplasm] → proton [cytosol] + Hesperetin 3-O-Glucuronide 7-Sulfate [cytosol]. Glucuronate transport in via proton symport Hesperetin 3-O-Glucuronide 7-Sulfate, periplasmatic, no gene assigned.
- Hesperetin 3-O-Glucuronide (Aglycone Of Hesperidin) [extracellular space] ⇌ Hesperetin 3-O-Glucuronide (Aglycone Of Hesperidin) [periplasm]. Hesperetin 3-O-Glucuronide (Aglycone Of Hesperidin) diffusion extracellular to periplasm, no gene assigned.
- proton [periplasm] + Hesperetin 3-O-Glucuronide (Aglycone Of Hesperidin) [periplasm] → proton [cytosol] + Hesperetin 3-O-Glucuronide (Aglycone Of Hesperidin) [cytosol]. Glucuronate transport in via proton symport Hesperetin 3-O-Glucuronide (Aglycone Of Hesperidin), periplasmatic, no gene assigned.
- Hesperetin 3-O-Glucuronide (Aglycone Of Hesperidin) [cytosol] → Hesperetin 3-O-Glucuronide (Aglycone Of Hesperidin) [periplasm]. beta-glucuronidase reaction product export Hesperetin 3-O-Glucuronide (Aglycone Of Hesperidin), periplasmatic, no gene assigned.
- Hesperetin 3-O-Sulfate [cytosol] → Hesperetin 3-O-Sulfate [periplasm]. beta-glucuronidase reaction product export Hesperetin 3-O-Sulfate, periplasmatic, no gene assigned.
- Hesperetin 3-O-Sulfate [extracellular space] ⇌ Hesperetin 3-O-Sulfate [periplasm]. Hesperetin 3-O-Sulfate diffusion extracellular to periplasm, no gene assigned.
- Hesperetin 7-O-Glucuronide 3-Sulfate [extracellular space] ⇌ Hesperetin 7-O-Glucuronide 3-Sulfate [periplasm]. Hesperetin 7-O-Glucuronide 3-Sulfate diffusion extracellular to periplasm, no gene assigned.
- proton [periplasm] + Hesperetin 7-O-Glucuronide 3-Sulfate [periplasm] → proton [cytosol] + Hesperetin 7-O-Glucuronide 3-Sulfate [cytosol]. Glucuronate transport in via proton symport Hesperetin 7-O-Glucuronide 3-Sulfate, periplasmatic, no gene assigned.
- Hesperetin 7-O-Glucuronide (Aglycone Of Hesperidin) [extracellular space] ⇌ Hesperetin 7-O-Glucuronide (Aglycone Of Hesperidin) [periplasm]. Hesperetin 7-O-Glucuronide (Aglycone Of Hesperidin) diffusion extracellular to periplasm, no gene assigned.
- proton [periplasm] + Hesperetin 7-O-Glucuronide (Aglycone Of Hesperidin) [periplasm] → proton [cytosol] + Hesperetin 7-O-Glucuronide (Aglycone Of Hesperidin) [cytosol]. Glucuronate transport in via proton symport Hesperetin 7-O-Glucuronide (Aglycone Of Hesperidin), periplasmatic, no gene assigned.
- Hesperetin 7-O-Glucuronide (Aglycone Of Hesperidin) [cytosol] → Hesperetin 7-O-Glucuronide (Aglycone Of Hesperidin) [periplasm]. beta-glucuronidase reaction product export Hesperetin 7-O-Glucuronide (Aglycone Of Hesperidin), periplasmatic, no gene assigned.
- Hesperetin 7-O-Sulfate [cytosol] → Hesperetin 7-O-Sulfate [periplasm]. beta-glucuronidase reaction product export Hesperetin 7-O-Sulfate, periplasmatic, no gene assigned.
- Hesperetin 7-O-Sulfate [extracellular space] ⇌ Hesperetin 7-O-Sulfate [periplasm]. Hesperetin 7-O-Sulfate diffusion extracellular to periplasm, no gene assigned.
- Hesperetin [cytosol] → Hesperetin [periplasm]. beta-glucuronidase reaction product export Hesperetin, periplasmatic, no gene assigned.
- Hesperetin [extracellular space] ⇌ Hesperetin [periplasm]. Hesperetin diffusion extracellular to periplasm, no gene assigned.
- Hypoxanthine [extracellular space] ⇌ Hypoxanthine [periplasm]. Hypoxanthine diffusion extracellular to periplasm, no gene assigned.
- Hypoxanthine [periplasm] → Hypoxanthine [cytosol]. Hypoxanthine transport irreversible, periplasmatic, no gene assigned.
- proton [extracellular space] ⇌ proton [periplasm]. proton diffusion extracellular to periplasm, no gene assigned.
- ibuprofen acyl glucuronide [extracellular space] ⇌ ibuprofen acyl glucuronide [periplasm]. ibuprofen acyl glucuronide diffusion extracellular to periplasm, no gene assigned.
- proton [periplasm] + ibuprofen acyl glucuronide [periplasm] → proton [cytosol] + ibuprofen acyl glucuronide [cytosol]. Glucuronate transport in via proton symport ibuprofen acyl glucuronide, periplasmatic, no gene assigned.
- ibuprofen-S [cytosol] → ibuprofen-S [periplasm]. beta-glucuronidase reaction product export ibuprofen-S, periplasmatic, no gene assigned.
- ibuprofen-S [extracellular space] ⇌ ibuprofen-S [periplasm]. ibuprofen-S diffusion extracellular to periplasm, no gene assigned.
- L-Idonate [extracellular space] ⇌ L-Idonate [periplasm]. L-Idonate diffusion extracellular to periplasm, no gene assigned.
- proton [periplasm] + L-Idonate [periplasm] ⇌ proton [cytosol] + L-Idonate [cytosol]. L-idonate transport via proton symport, reversible, periplasmatic (EC 3.6.3), no gene assigned.
- L-isoleucine [extracellular space] ⇌ L-isoleucine [periplasm]. L-isoleucine diffusion extracellular to periplasm, no gene assigned.
- ATP [cytosol] + Water [cytosol] + L-isoleucine [periplasm] → ADP [cytosol] + proton [cytosol] + L-isoleucine [cytosol] + hydrogenphosphate [cytosol]. L-isoleucine transport via ABC system, periplasmatic, no gene assigned.
- proton [periplasm] + L-isoleucine [periplasm] ⇌ proton [cytosol] + L-isoleucine [cytosol]. L-isoleucine reversible transport via proton symport, periplasmatic, no gene assigned.
- Indomethacin Glucuronide [extracellular space] ⇌ Indomethacin Glucuronide [periplasm]. Indomethacin Glucuronide diffusion extracellular to periplasm, no gene assigned.
- proton [periplasm] + Indomethacin Glucuronide [periplasm] → proton [cytosol] + Indomethacin Glucuronide [cytosol]. Glucuronate transport in via proton symport Indomethacin Glucuronide, periplasmatic, no gene assigned.
- Indomethacin [cytosol] → Indomethacin [periplasm]. beta-glucuronidase reaction product export Indomethacin, periplasmatic, no gene assigned.
- Indomethacin [extracellular space] ⇌ Indomethacin [periplasm]. Indomethacin diffusion extracellular to periplasm, no gene assigned.
- indole-3-acetate [extracellular space] ⇌ indole-3-acetate [periplasm]. indole-3-acetate diffusion extracellular to periplasm, no gene assigned.
- proton [periplasm] + indole-3-acetate [periplasm] ⇌ proton [cytosol] + indole-3-acetate [cytosol]. Indole-3-acetate transport in via proton symport reversible, periplasmatic, no gene assigned.
- Indole [extracellular space] ⇌ Indole [periplasm]. Indole diffusion extracellular to periplasm, no gene assigned.
- proton [periplasm] + Indole [periplasm] ⇌ proton [cytosol] + Indole [cytosol]. Indole transport via proton symport, reversible, periplasmatic, no gene assigned.
- Inosine [extracellular space] ⇌ Inosine [periplasm]. Inosine diffusion extracellular to periplasm, no gene assigned.
- proton [periplasm] + Inosine [periplasm] ⇌ proton [cytosol] + Inosine [cytosol]. Inosine Transport in via Proton Symport, Reversible, periplasmatic, no gene assigned.
- Indanyl Glucuronide M1 [extracellular space] ⇌ Indanyl Glucuronide M1 [periplasm]. Indanyl Glucuronide M1 diffusion extracellular to periplasm, no gene assigned.
- proton [periplasm] + Indanyl Glucuronide M1 [periplasm] → proton [cytosol] + Indanyl Glucuronide M1 [cytosol]. Glucuronate transport in via proton symport Indanyl Glucuronide M1, periplasmatic, no gene assigned.
- Indinavir [cytosol] → Indinavir [periplasm]. beta-glucuronidase reaction product export Indinavir, periplasmatic, no gene assigned.
- Indinavir [extracellular space] ⇌ Indinavir [periplasm]. Indinavir diffusion extracellular to periplasm, no gene assigned.
- Isethionic acid [extracellular space] ⇌ Isethionic acid [periplasm]. Isethionic acid diffusion extracellular to periplasm, no gene assigned.
- ATP [cytosol] + Water [cytosol] + Isethionic acid [periplasm] → ADP [cytosol] + proton [cytosol] + Isethionic acid [cytosol] + hydrogenphosphate [cytosol]. isethionate transport via ABC system, periplasmatic, no gene assigned.
- Isoniazid [extracellular space] ⇌ Isoniazid [periplasm]. Isoniazid diffusion extracellular to periplasm, no gene assigned.
- Isoniazid [periplasm] ⇌ Isoniazid [cytosol]. Isoniazid permease, periplasmatic, no gene assigned.
- Isosorbide 5-Mononitrate 2-Beta-D-Glucuronide [extracellular space] ⇌ Isosorbide 5-Mononitrate 2-Beta-D-Glucuronide [periplasm]. Isosorbide 5-Mononitrate 2-Beta-D-Glucuronide diffusion extracellular to periplasm, no gene assigned.
- proton [periplasm] + Isosorbide 5-Mononitrate 2-Beta-D-Glucuronide [periplasm] → proton [cytosol] + Isosorbide 5-Mononitrate 2-Beta-D-Glucuronide [cytosol]. Glucuronate transport in via proton symport Isosorbide 5-Mononitrate 2-Beta-D-Glucuronide, periplasmatic, no gene assigned.
- Isosorbide 5-Mononitrate [cytosol] → Isosorbide 5-Mononitrate [periplasm]. beta-glucuronidase reaction product export Isosorbide 5-Mononitrate, periplasmatic, no gene assigned.
- Isosorbide 5-Mononitrate [extracellular space] ⇌ Isosorbide 5-Mononitrate [periplasm]. Isosorbide 5-Mononitrate  diffusion extracellular to periplasm, no gene assigned.
- Ketoprofen Glucuronide [extracellular space] ⇌ Ketoprofen Glucuronide [periplasm]. Ketoprofen Glucuronide diffusion extracellular to periplasm, no gene assigned.
- proton [periplasm] + Ketoprofen Glucuronide [periplasm] → proton [cytosol] + Ketoprofen Glucuronide [cytosol]. Glucuronate transport in via proton symport Ketoprofen Glucuronide, periplasmatic, no gene assigned.
- Ketoprofen (2-(3-Benzoylphenyl)Propionic Acid) [cytosol] → Ketoprofen (2-(3-Benzoylphenyl)Propionic Acid) [periplasm]. beta-glucuronidase reaction product export Ketoprofen (2-(3-Benzoylphenyl)Propionic Acid), periplasmatic, no gene assigned.
- Ketoprofen (2-(3-Benzoylphenyl)Propionic Acid) [extracellular space] ⇌ Ketoprofen (2-(3-Benzoylphenyl)Propionic Acid) [periplasm]. Ketoprofen (2-(3-Benzoylphenyl)Propionic Acid) diffusion extracellular to periplasm, no gene assigned.
- potassium [extracellular space] ⇌ potassium [periplasm]. potassium diffusion extracellular to periplasm, no gene assigned.
- potassium [periplasm] ⇌ potassium [cytosol]. potassium transport via uniport reversible (facilitated diffusion), periplasmatic, no gene assigned.
- proton [periplasm] + potassium [cytosol] → proton [cytosol] + potassium [periplasm]. potassium proton antiporter irreversible, periplasmatic, no gene assigned.
- Lactulose [extracellular space] ⇌ Lactulose [periplasm]. Lactulose diffusion extracellular to periplasm, no gene assigned.
- proton [periplasm] + Lactulose [periplasm] ⇌ proton [cytosol] + Lactulose [cytosol]. Lactulose transport via proton symport, periplasmatic, no gene assigned.
- D-lactate [extracellular space] ⇌ D-lactate [periplasm]. D-lactate diffusion extracellular to periplasm, no gene assigned.
- proton [periplasm] + D-lactate [periplasm] ⇌ proton [cytosol] + D-lactate [cytosol]. D-Lactate Transport via Proton Symport, periplasmatic, no gene assigned.
- L-lactate [extracellular space] ⇌ L-lactate [periplasm]. L-lactate diffusion extracellular to periplasm, no gene assigned.
- proton [periplasm] + L-lactate [periplasm] ⇌ proton [cytosol] + L-lactate [cytosol]. L-Lactate Reversible Transport via Proton Symport, periplasmatic, no gene assigned.
- Lactose [extracellular space] ⇌ Lactose [periplasm]. Lactose diffusion extracellular to periplasm, no gene assigned.
- ATP [cytosol] + Water [cytosol] + Lactose [periplasm] → ADP [cytosol] + proton [cytosol] + Lactose [cytosol] + hydrogenphosphate [cytosol]. lactose transport via ABC system (import), periplasmatic, no gene assigned.
- proton [periplasm] + Lactose [periplasm] ⇌ proton [cytosol] + Lactose [cytosol]. Lactose transport via proton symport, periplasmatic, no gene assigned.
- L-cysteate(1-) [extracellular space] ⇌ L-cysteate(1-) [periplasm]. L-cysteate(1-) diffusion extracellular to periplasm, no gene assigned.
- L-cysteate(1-) [periplasm] + ATP [cytosol] + Water [cytosol] → L-cysteate(1-) [cytosol] + ADP [cytosol] + proton [cytosol] + hydrogenphosphate [cytosol]. L-cysteate transport via ABC system, periplasmatic, no gene assigned.
- L-leucine [extracellular space] ⇌ L-leucine [periplasm]. L-leucine diffusion extracellular to periplasm, no gene assigned.
- ATP [cytosol] + Water [cytosol] + L-leucine [periplasm] → ADP [cytosol] + proton [cytosol] + L-leucine [cytosol] + hydrogenphosphate [cytosol]. L-leucine transport via ABC system, periplasmatic, no gene assigned.
- proton [periplasm] + L-leucine [periplasm] ⇌ proton [cytosol] + L-leucine [cytosol]. L-leucine reversible transport via proton symport, periplasmatic, no gene assigned.
- Losartan-E3174/ losartan-M6 [cytosol] → Losartan-E3174/ losartan-M6 [periplasm]. beta-glucuronidase reaction product export Losartan-E3174/ losartan-M6, periplasmatic, no gene assigned.
- Losartan-E3174/ losartan-M6 [extracellular space] ⇌ Losartan-E3174/ losartan-M6 [periplasm]. Losartan-E3174/ losartan-M6 diffusion extracellular to periplasm, no gene assigned.
- Losartan-N1-glucuronide [extracellular space] ⇌ Losartan-N1-glucuronide [periplasm]. Losartan-N1-glucuronide diffusion extracellular to periplasm, no gene assigned.
- proton [periplasm] + Losartan-N1-glucuronide [periplasm] → proton [cytosol] + Losartan-N1-glucuronide [cytosol]. Glucuronate transport in via proton symport Losartan-N1-glucuronide, periplasmatic, no gene assigned.
- Losartan-M4 (glucuronide derivative) [extracellular space] ⇌ Losartan-M4 (glucuronide derivative) [periplasm]. Losartan-M4 (glucuronide derivative) diffusion extracellular to periplasm, no gene assigned.
- proton [periplasm] + Losartan-M4 (glucuronide derivative) [periplasm] → proton [cytosol] + Losartan-M4 (glucuronide derivative) [cytosol]. Glucuronate transport in via proton symport Losartan-M4 (glucuronide derivative), periplasmatic, no gene assigned.
- Losartan-N2-glucuronide / Losartan-M7 [extracellular space] ⇌ Losartan-N2-glucuronide / Losartan-M7 [periplasm]. Losartan-N2-glucuronide / Losartan-M7 diffusion extracellular to periplasm, no gene assigned.
- proton [periplasm] + Losartan-N2-glucuronide / Losartan-M7 [periplasm] → proton [cytosol] + Losartan-N2-glucuronide / Losartan-M7 [cytosol]. Glucuronate transport in via proton symport Losartan-N2-glucuronide / Losartan-M7, periplasmatic, no gene assigned.
- Losartan [cytosol] → Losartan [periplasm]. beta-glucuronidase reaction product export Losartan, periplasmatic, no gene assigned.
- Losartan [extracellular space] ⇌ Losartan [periplasm]. Losartan diffusion extracellular to periplasm, no gene assigned.
- Glycodeoxycholic Acid [extracellular space] ⇌ Glycodeoxycholic Acid [periplasm]. Glycodeoxycholic Acid diffusion extracellular to periplasm, no gene assigned.
- Maltohexaose [extracellular space] ⇌ Maltohexaose [periplasm]. Maltohexaose diffusion extracellular to periplasm, no gene assigned.
- ATP [cytosol] + Water [cytosol] + Maltohexaose [periplasm] → ADP [cytosol] + proton [cytosol] + Maltohexaose [cytosol] + hydrogenphosphate [cytosol]. maltohexaose transport via ABC system, periplasmatic, no gene assigned.
- maltotriose [extracellular space] ⇌ maltotriose [periplasm]. maltotriose diffusion extracellular to periplasm, no gene assigned.
- ATP [cytosol] + Water [cytosol] + maltotriose [periplasm] → ADP [cytosol] + proton [cytosol] + maltotriose [cytosol] + hydrogenphosphate [cytosol]. Maltotriose transport via ABC system, periplasmatic (EC 3.6.3), no gene assigned.
- Maltose [extracellular space] ⇌ Maltose [periplasm]. Maltose diffusion extracellular to periplasm, no gene assigned.
- ATP [cytosol] + Water [cytosol] + Maltose [periplasm] → ADP [cytosol] + proton [cytosol] + Maltose [cytosol] + hydrogenphosphate [cytosol]. maltose transport via ABC system, periplasmatic (EC 3.6.3.19), no gene assigned.
- Maltose [periplasm] + Phosphoenolpyruvate [cytosol] → Maltose 6-phosphate [cytosol] + Pyruvate [cytosol]. maltose transport via PEP:Pyr PTS, periplasmatic, no gene assigned.
- L-malate [extracellular space] ⇌ L-malate [periplasm]. (S)-malate(2-) diffusion extracellular to periplasm, no gene assigned.
- 2 proton [periplasm] + L-malate [periplasm] → 2 proton [cytosol] + L-malate [cytosol]. Malate transport via proton symport (2 H), periplasmatic, no gene assigned.
- proton [periplasm] + L-malate [periplasm] ⇌ proton [cytosol] + L-malate [cytosol]. L-malate reversible transport via proton symport, periplasmatic, no gene assigned.
- D-Mannose 6-phosphate [extracellular space] ⇌ D-Mannose 6-phosphate [periplasm]. D-Mannose 6-phosphate diffusion extracellular to periplasm, no gene assigned.
- D-Mannose 6-phosphate [periplasm] + 2 hydrogenphosphate [cytosol] → D-Mannose 6-phosphate [cytosol] + 2 hydrogenphosphate [periplasm]. Mannose-6-phosphate transport via phosphate antiport, periplasmatic, no gene assigned.
- mannotriose (beta-1,4) [extracellular space] ⇌ mannotriose (beta-1,4) [periplasm]. mannotriose (beta-1,4) diffusion extracellular to periplasm, no gene assigned.
- ATP [cytosol] + Water [cytosol] + mannotriose (beta-1,4) [periplasm] → ADP [cytosol] + proton [cytosol] + mannotriose (beta-1,4) [cytosol] + hydrogenphosphate [cytosol]. mannotriose transport via ABC transporter, periplasmatic, no gene assigned.
- D-Mannose [extracellular space] ⇌ D-Mannose [periplasm]. D-Mannose diffusion extracellular to periplasm, no gene assigned.
- ATP [cytosol] + Water [cytosol] + D-Mannose [periplasm] → ADP [cytosol] + proton [cytosol] + D-Mannose [cytosol] + hydrogenphosphate [cytosol]. mannose transport via ABC transporter, periplasmatic, no gene assigned.
- D-Mannose [periplasm] + Phosphoenolpyruvate [cytosol] → D-Mannose 6-phosphate [cytosol] + Pyruvate [cytosol]. D-mannose transport via PEP:Pyr PTS, periplasmatic, no gene assigned.
- Midazolam-Glucuronide [extracellular space] ⇌ Midazolam-Glucuronide [periplasm]. Midazolam-Glucuronide diffusion extracellular to periplasm, no gene assigned.
- proton [periplasm] + Midazolam-Glucuronide [periplasm] → proton [cytosol] + Midazolam-Glucuronide [cytosol]. Glucuronate transport in via proton symport Midazolam-glucuronide, periplasmatic, no gene assigned.
- Midazolam Glucuronide [extracellular space] ⇌ Midazolam Glucuronide [periplasm]. Midazolam Glucuronide diffusion extracellular to periplasm, no gene assigned.
- proton [periplasm] + Midazolam Glucuronide [periplasm] → proton [cytosol] + Midazolam Glucuronide [cytosol]. Glucuronate transport in via proton symport Midazolam Glucuronide, periplasmatic, no gene assigned.
- Midazolam [cytosol] → Midazolam [periplasm]. beta-glucuronidase reaction product export Midazolam, periplasmatic, no gene assigned.
- Midazolam [extracellular space] ⇌ Midazolam [periplasm]. Midazolam diffusion extracellular to periplasm, no gene assigned.
- Melibiose [extracellular space] ⇌ Melibiose [periplasm]. Melibiose diffusion extracellular to periplasm, no gene assigned.
- proton [periplasm] + Melibiose [periplasm] ⇌ proton [cytosol] + Melibiose [cytosol]. Melibiose transport in via symport, reversible, periplasmatic, no gene assigned.
- methanol [extracellular space] ⇌ methanol [periplasm]. methanol diffusion extracellular to periplasm, no gene assigned.
- methanol [periplasm] ⇌ methanol [cytosol]. Methanol Diffusion, periplasmatic, no gene assigned.
- L-methionyl-L-alanine [extracellular space] ⇌ L-methionyl-L-alanine [periplasm]. L-methionyl-L-alanine diffusion extracellular to periplasm, no gene assigned.
- ATP [cytosol] + Water [cytosol] + L-methionyl-L-alanine [periplasm] → ADP [cytosol] + proton [cytosol] + L-methionyl-L-alanine [cytosol] + hydrogenphosphate [cytosol]. L-methionyl-L-alanine transport via ABC system, periplasmatic, no gene assigned.
- L-methionine-R-sulfoxide [extracellular space] ⇌ L-methionine-R-sulfoxide [periplasm]. L-methionine-R-sulfoxide diffusion extracellular to periplasm, no gene assigned.
- ATP [cytosol] + Water [cytosol] + L-methionine-R-sulfoxide [periplasm] → ADP [cytosol] + proton [cytosol] + L-methionine-R-sulfoxide [cytosol] + hydrogenphosphate [cytosol]. L-methionine R-oxide transport via ABC system, periplasmatic, no gene assigned.
- L-Methionine Sulfoxide [extracellular space] ⇌ L-Methionine Sulfoxide [periplasm]. L-Methionine Sulfoxide diffusion extracellular to periplasm, no gene assigned.
- ATP [cytosol] + Water [cytosol] + L-Methionine Sulfoxide [periplasm] → ADP [cytosol] + proton [cytosol] + L-Methionine Sulfoxide [cytosol] + hydrogenphosphate [cytosol]. L-methionine S-oxide transport via ABC system, periplasmatic, no gene assigned.
- D-Methionine [extracellular space] ⇌ D-Methionine [periplasm]. D-Methionine diffusion extracellular to periplasm, no gene assigned.
- ATP [cytosol] + Water [cytosol] + D-Methionine [periplasm] → ADP [cytosol] + proton [cytosol] + D-Methionine [cytosol] + hydrogenphosphate [cytosol]. D-methionine transport via ABC system, periplasmatic, no gene assigned.
- L-methionine [extracellular space] ⇌ L-methionine [periplasm]. L-methionine diffusion extracellular to periplasm, no gene assigned.
- ATP [cytosol] + Water [cytosol] + L-methionine [periplasm] → ADP [cytosol] + proton [cytosol] + L-methionine [cytosol] + hydrogenphosphate [cytosol]. L-methionine transport via ABC system, periplasmatic, no gene assigned.
- magnesium [extracellular space] ⇌ magnesium [periplasm]. magnesium diffusion extracellular to periplasm, no gene assigned.
- ATP [cytosol] + Water [cytosol] + magnesium [periplasm] → ADP [cytosol] + proton [cytosol] + magnesium [cytosol] + hydrogenphosphate [cytosol]. magnesium transport via ABC system, periplasmatic, no gene assigned.
- magnesium [cytosol] ⇌ magnesium [periplasm]. magnesium transport in/out via permease (no H+), periplasmatic, no gene assigned.
- Misonidazole Glucuronide [extracellular space] ⇌ Misonidazole Glucuronide [periplasm]. Misonidazole Glucuronide diffusion extracellular to periplasm, no gene assigned.
- proton [periplasm] + Misonidazole Glucuronide [periplasm] → proton [cytosol] + Misonidazole Glucuronide [cytosol]. Glucuronate transport in via proton symport Misonidazole Glucuronide, periplasmatic, no gene assigned.
- Misonidazole [cytosol] → Misonidazole [periplasm]. beta-glucuronidase reaction product export Misonidazole, periplasmatic, no gene assigned.
- Misonidazole [extracellular space] ⇌ Misonidazole [periplasm]. Misonidazole diffusion extracellular to periplasm, no gene assigned.
- Menaquinone 8 [cytosol] ⇌ Menaquinone 8 [periplasm]. Menaquinone Secretion/ Uptake (Menaquinone 8), periplasmatic, no gene assigned.

Subsystem: Transport, periplasmatic